One subsystem of Escherichia_41 (cgj-tang/MAMBO_MCMC_run), a genome-scale metabolic model of an organism or community that the file does not name: 14 reactions and 14 genes.
The model file names no subsystems; reactions are grouped by the subsystem or pathway that their identifiers have in BiGG, VMH, KEGG or MetaCyc, so a group may be only a fragment of its pathway.

1. GDP-L-fucose:NADP+ 4-oxidoreductase (3,5-epimerizing), EC 1.1.1.271
   NADP + GDP-L-fucose <=> NADPH + H+ + GDP-4-dehydro-D-rhamnose  (cytosol_0)
   Genes: kb|g.2945.peg.981

2. ATP:D-fructose-1-phosphate 6-phosphotransferase, EC 2.7.1.56
   ATP + D-fructose-1-phosphate <=> ADP + D-fructose-1,6-bisphosphate  (cytosol_0)
   Genes: unknown gene and (kb|g.2945.peg.3101)

3. D-sorbitol-6-phosphate:NAD 2-oxidoreductase, EC 1.1.1.140
   NAD + Sorbitol 6-phosphate <=> NADH + H+ + D-fructose-6-phosphate  (cytosol_0)
   Genes: kb|g.2945.peg.4563

4. D-Fructose 1-phosphate D-glyceraldehyde-3-phosphate-lyase, EC 4.1.2.13
   D-fructose-1-phosphate <=> Glycerone-phosphate + D-Glyceraldehyde  (cytosol_0)
   Genes: kb|g.2945.peg.4216

5. L-Fuculose-1-phosphate lactaldehyde-lyase, EC 4.1.2.17
   L-Fuculose1-phosphate <=> Glycerone-phosphate + L-Lactaldehyde  (cytosol_0)
   Genes: kb|g.2945.peg.4699

6. L-Rhamnulose-1-phosphate lactaldehyde-lyase, EC 4.1.2.19
   L-Rhamnulose 1-phosphate <=> Glycerone-phosphate + L-Lactaldehyde  (cytosol_0)
   Genes: kb|g.2945.peg.3911

7. L-Rhamnose ketol-isomerase, EC 5.3.1.14
   L-Rhamnose <=> L-Rhamnulose  (cytosol_0)
   Genes: kb|g.2945.peg.3014

8. ATP:L-rhamnulose 1-phosphotransferase, EC 2.7.1.5
   ATP + L-Rhamnulose <=> ADP + L-Rhamnulose 1-phosphate  (cytosol_0)
   Genes: kb|g.2945.peg.3149

9. D-Glucitol:NAD+ 2-oxidoreductase, EC 1.1.1.124, 1.1.1.138, 1.1.1.14
   NAD + Sorbitol <=> NADH + H+ + D-Fructose  (cytosol_0)
   Genes: kb|g.2945.peg.5001

10. L-Fucose ketol-isomerase, EC 5.3.1.25, 5.3.1.3
   L-Fucose <=> L-Fuculose  (cytosol_0)
   Genes: kb|g.2945.peg.4940

11. ATP:L-fuculose 1-phosphotransferase, EC 2.7.1.51
   ATP + L-Fuculose <=> ADP + L-Fuculose1-phosphate  (cytosol_0)
   Genes: kb|g.2945.peg.4616

12. D-Mannose 6-phosphate 1,6-phosphomutase, EC 5.4.2.8
   D-mannose-6-phosphate <=> D-Mannose1-phosphate  (cytosol_0)
   Genes: kb|g.2945.peg.564

13. GDP:D-mannose-1-phosphate guanylyltransferase, EC 2.7.7.22
   GDP + D-Mannose1-phosphate <=> Phosphate + H+ + GDP-mannose  (cytosol_0)
   Genes: kb|g.2945.peg.405

14. GDPmannose 4,6-hydro-lyase, EC 4.2.1.47
   GDP-mannose => H2O + GDP-4-dehydro-D-rhamnose  (cytosol_0)
   Genes: kb|g.2945.peg.849

Subsystem: Fructose and mannose metabolism